A KEGG organism pathway
Organism: Streptococcus agalactiae NGBS572 (Prokaryotes > Bacteria > Bacilli > Streptococcus)
Genes are placed on KEGG's reference pathway by orthology. The organism may not use every step.

## Genes
  EN73_01735: amino acid ABC transporter substrate-binding protein [K02424]
  EN73_07895: ABC transporter substrate-binding protein [K02424]
  EN73_08050: amino acid ABC transporter substrate-binding protein [K02424]
  EN73_07100: RNA polymerase sigma factor RpoD [K03086]

This pathway is Flagellar assembly - Streptococcus agalactiae NGBS572.
KEGG pathway sagg02040
Class: Cellular Processes > Cell motility
